One subsystem of Path2Models BMID000000141664, a genome-scale metabolic model of Ruminococcus albus (strain ATCC 27210 / DSM 20455 / JCM 14654 / NCDO 2250 / 7): 2 reactions and 2 genes.
The model assigns no subsystems; reactions are grouped by the KEGG pathway of their KEGG reaction, so a group may be only a fragment of its pathway. Arrows are two-way because the pipeline did not curate directions.

- D-xylulose 5-phosphate(2-) <-> L-ribulose 5-phosphate(2-) in the intracellular. L-ribulose-5-phosphate 4-epimerase (EC 5.1.3.4), encoded by Rumal_2824. KEGG R05850.
- H2O + UDP-D-glucose(2-) + 2 NAD(+) <-> 3 H(+) + 2 NADH(2-) + UDP-alpha-D-glucuronate(3-) in the intracellular. UDP-glucose:NAD+ 6-oxidoreductase (EC 1.1.1.22), encoded by Rumal_0413. KEGG R00286.

Subsystem: Ascorbate and aldarate metabolism